487215.4 (emmamglass/Bacterial_Pathogens_GENRE_Database): Riboflavin metabolism
Organism: Streptococcus pyogenes Alab49
5 reactions and 8 genes.
The model file names no subsystems; reactions are grouped by the subsystem or pathway that their identifiers have in BiGG, VMH, KEGG or MetaCyc, so a group may be only a fragment of its pathway.
Identifiers like vil:CFK37_11325 are KEGG genes, often of other species, which seem to stand in for this genome's matching genes.

- 5-Amino-6--5-phosphoribitylaminouracil + H2O → 4--1-D-Ribitylamino-5-aminouracil + Phosphate in the cytosol. 5-amino-6-(5-phosphoribitylamino)uracil phosphatase (EC 3.1.3.-, 3.1.3.104), encoded by vil:CFK37_11325 or bmet:BMMGA3_09445 or bay:RBAM_004270 or stz:SPYALAB49_001470 or grc:GI584_04665.
- FAD + H2O → FMN + AMP + 2 H+ in the cytosol. FAD nucleotidohydrolase (EC 3.6.1.18, 3.6.1.9), no gene assigned.
- Riboflavin + ATP ⇌ FMN + ADP in the cytosol. ATP:riboflavin 5'-phosphotransferase (EC 2.7.1.26), encoded by spy:SPy_1250 or sbr:SY1_23010.
- ATP + FMN → FAD + PPi in the cytosol. ATP:FMN adenylyltransferase (EC 2.7.7.2), encoded by spy:SPy_1250 or sbr:SY1_23010.
- H2O + FMN → Phosphate + H+ + Riboflavin in the cytosol. Fmn Hydrolase (EC 3.1.3.-, 3.1.3.102, 3.1.3.2), encoded by stz:SPYALAB49_000834.

Genes: spy:SPy_1250, sbr:SY1_23010, vil:CFK37_11325, bmet:BMMGA3_09445, bay:RBAM_004270, stz:SPYALAB49_001470, grc:GI584_04665, stz:SPYALAB49_000834